One subsystem of Sc_iND750 (zenenhm85/FBA), a genome-scale metabolic model of Saccharomyces cerevisiae S288C: 39 reactions and 4 genes.

- 3 4 Hydroxyphenyl pyruvate [cytosol] + H [cytosol] ⇌ 3 4 Hydroxyphenyl pyruvate [peroxisome] + H [peroxisome]. 3 4 hydroxyphenyl pyruvate peroxisomal transport via proton symport, no gene assigned.
- 4 Hydroxy 2 oxoglutarate [cytosol] ⇌ 4 Hydroxy 2 oxoglutarate [peroxisome]. 4 hydroxy 2 oxoglutarate peroxisomal transport via diffusion, no gene assigned.
- O Acetylcarnitine [peroxisome] → O Acetylcarnitine [cytosol]. acetylcarnitine transport out of peroxisome, no gene assigned.
- Acetate [cytosol] ⇌ Acetate [peroxisome]. acetate transport peroxisomal, no gene assigned.
- L Aspartate [cytosol] + L Glutamate [peroxisome] ⇌ L Glutamate [cytosol] + L Aspartate [peroxisome]. aspartate glutamate peroxisomal shuttle, no gene assigned.
- ATP [cytosol] + AMP [peroxisome] + H [peroxisome] → AMP [cytosol] + H [cytosol] + ATP [peroxisome]. AMPATP transporter peroxisomal, encoded by ANT1 [YPR128C].
- ATP [cytosol] + ADP [peroxisome] + H [peroxisome] → ADP [cytosol] + H [cytosol] + ATP [peroxisome]. ADPATP transporter peroxisomal, encoded by ANT1 [YPR128C].
- CO2 [cytosol] ⇌ CO2 [peroxisome]. CO2 peroxisomal transport, no gene assigned.
- L Carnitine [cytosol] + O Acetylcarnitine [peroxisome] → O Acetylcarnitine [cytosol] + L Carnitine [peroxisome]. carnitine acetylcarnitine carrier peroxisomal, no gene assigned.
- L Carnitine [cytosol] → L Carnitine [peroxisome]. carnitine transport into peroxsiome, no gene assigned.
- L Cystathionine [cytosol] ⇌ L Cystathionine [peroxisome]. cystathione peroxisomal transport, no gene assigned.
- L erythro 4 Hydroxyglutamate [cytosol] ⇌ L erythro 4 Hydroxyglutamate [peroxisome]. L erythro 4 hydroxyglutamate peroxisomal transport via diffusion, no gene assigned.
- Decanoate n C100 [cytosol] → Decanoate n C100 [peroxisome]. fatty acid peroxisomal transport, no gene assigned.
- Dodecanoate n C120 [cytosol] → Dodecanoate n C120 [peroxisome]. fatty acid peroxisomal transport, no gene assigned.
- Tetradecanoyl CoA n C140CoA [cytosol] + ATP [peroxisome] + H2O [peroxisome] → ADP [peroxisome] + H [peroxisome] + Phosphate [peroxisome] + Tetradecanoyl CoA n C140CoA [peroxisome]. fatty acid peroxisomal transport via ABC system, encoded by PXA1 [YPL147W] and PXA2 [YKL188C].
- tetradecanoate n C140 [cytosol] → tetradecanoate n C140 [peroxisome]. fatty acid peroxisomal transport, no gene assigned.
- Tetradecenoyl CoA n C141CoA [cytosol] + ATP [peroxisome] + H2O [peroxisome] → ADP [peroxisome] + H [peroxisome] + Phosphate [peroxisome] + Tetradecenoyl CoA n C141CoA [peroxisome]. fatty acid peroxisomal transport via ABC system, encoded by PXA1 [YPL147W] and PXA2 [YKL188C].
- tetradecenoate n C141 [cytosol] → tetradecenoate n C141 [peroxisome]. fatty acid peroxisomal transport, no gene assigned.
- Palmitoyl CoA n C160CoA [cytosol] + ATP [peroxisome] + H2O [peroxisome] → ADP [peroxisome] + H [peroxisome] + Phosphate [peroxisome] + Palmitoyl CoA n C160CoA [peroxisome]. fatty acyl CoA peroxisomal transport via ABC system, encoded by PXA1 [YPL147W] and PXA2 [YKL188C].
- Hexadecanoate n C160 [cytosol] → Hexadecanoate n C160 [peroxisome]. fatty acid peroxisomal transport, no gene assigned.
- Hexadecenoyl CoA n C161CoA [cytosol] + ATP [peroxisome] + H2O [peroxisome] → ADP [peroxisome] + H [peroxisome] + Hexadecenoyl CoA n C161CoA [peroxisome] + Phosphate [peroxisome]. fatty acyl CoA peroxisomal transport via ABC system, encoded by PXA1 [YPL147W] and PXA2 [YKL188C].
- Hexadecenoate n C161 [cytosol] → Hexadecenoate n C161 [peroxisome]. fatty acid peroxisomal transport, no gene assigned.
- Stearoyl CoA n C180CoA [cytosol] + ATP [peroxisome] + H2O [peroxisome] → ADP [peroxisome] + H [peroxisome] + Phosphate [peroxisome] + Stearoyl CoA n C180CoA [peroxisome]. fatty acyl CoA transport via ABC system, encoded by PXA1 [YPL147W] and PXA2 [YKL188C].
- Octadecenoyl CoA n C181CoA [cytosol] + ATP [peroxisome] + H2O [peroxisome] → ADP [peroxisome] + H [peroxisome] + Octadecenoyl CoA n C181CoA [peroxisome] + Phosphate [peroxisome]. fatty acyl CoA peroxisomal transport via ABC system, encoded by PXA1 [YPL147W] and PXA2 [YKL188C].
- Octadecynoyl CoA n C182CoA [cytosol] + ATP [peroxisome] + H2O [peroxisome] → ADP [peroxisome] + H [peroxisome] + Octadecynoyl CoA n C182CoA [peroxisome] + Phosphate [peroxisome]. fatty acyl CoA peroxisomal transport via ABC system, encoded by PXA1 [YPL147W] and PXA2 [YKL188C].
- tetracosanoate n C240 [cytosol] → tetracosanoate n C240 [peroxisome]. fatty acid peroxisomal transport, encoded by FAT1 [YBR041W].
- hexacosanoate n C260 [cytosol] → hexacosanoate n C260 [peroxisome]. fatty acid peroxisomal transport, encoded by FAT1 [YBR041W].
- octanoate n C80 [cytosol] → octanoate n C80 [peroxisome]. fatty acid peroxisomal transport, no gene assigned.
- Glyoxylate [cytosol] ⇌ Glyoxylate [peroxisome]. glyoxylate transport peroxisomal, no gene assigned.
- H2O [cytosol] ⇌ H2O [peroxisome]. H2O transport peroxisomal, no gene assigned.
- H [cytosol] + L Homocysteine [cytosol] ⇌ H [peroxisome] + L Homocysteine [peroxisome]. Homocysteine peroxisomal transport via proton symport, no gene assigned.
- Ammonium [cytosol] ⇌ Ammonium [peroxisome]. ammonia peroxisomal transport, no gene assigned.
- H [cytosol] + NMN [cytosol] ⇌ H [peroxisome] + NMN [peroxisome]. NMN peroxisomal transport via proton symport, no gene assigned.
- H [cytosol] + Phosphate [cytosol] ⇌ H [peroxisome] + Phosphate [peroxisome]. phosphate peroxisomal transport via proton symport, no gene assigned.
- H [cytosol] + Pyruvate [cytosol] ⇌ H [peroxisome] + Pyruvate [peroxisome]. pyruvate peroxisomal transport via proton symport, no gene assigned.
- H [cytosol] + L Tyrosine [cytosol] ⇌ H [peroxisome] + L Tyrosine [peroxisome]. tyrosine peroxisomal transport via proton symport, no gene assigned.
- L Malate [cytosol] + Citrate [peroxisome] ⇌ Citrate [cytosol] + L Malate [peroxisome]. citratemalate antiport into peroxisome, no gene assigned.
- Citrate [cytosol] + Isocitrate [peroxisome] ⇌ Isocitrate [cytosol] + Citrate [peroxisome]. citrateisocitrate antiport into peroxisome, no gene assigned.
- Oxaloacetate [cytosol] + L Malate [peroxisome] ⇌ L Malate [cytosol] + Oxaloacetate [peroxisome]. malateoxaloacetate shuttle, no gene assigned.

Subsystem: Transport  Peroxisomal